Model Exported from COBRA Toolbox (hongzhonglu/yeast_GEM_multi_omics_analysis): Starch and sucrose metabolism
Organism: Saccharomyces cerevisiae S288C
11 reactions and 24 genes.

reaction | equation | compartment | EC | gene rule | PMID
r_0005: 1,3-beta-glucan synthase | UDP-D-glucose → (1->3)-beta-D-glucan + H+ + UDP | cytoplasm | - | (RHO1 [YPR165W] and FKS1 [YLR342W]) or (RHO1 [YPR165W] and GSC2 [YGR032W]) or (RHO1 [YPR165W] and FKS3 [YMR306W]) | -
r_0006: 1,6-beta-glucan synthase | UDP-D-glucose → (1->6)-beta-D-glucan + H+ + UDP | cytoplasm | - | SKN1 [YGR143W] or KRE6 [YPR159W] | -
r_0193: alpha,alpha-trehalase | H2O + trehalose → 2 D-glucose | cytoplasm | - | ATH1 [YPR026W] or NTH2 [YBR001C] | -
r_0195: alpha,alpha-trehalose-phosphate synthase (UDP-forming) | D-glucose 6-phosphate + UDP-D-glucose → alpha,alpha-trehalose 6-phosphate + H+ + UDP | cytoplasm | - | (TPS1 [YBR126C] and TPS2 [YDR074W] and TSL1 [YML100W]) or (TPS1 [YBR126C] and TPS2 [YDR074W] and TPS3 [YMR261C]) | -
r_1051: trehalose-phosphatase | alpha,alpha-trehalose 6-phosphate + H2O → phosphate + trehalose | cytoplasm | - | (TPS1 [YBR126C] and TPS2 [YDR074W] and TSL1 [YML100W]) or (TPS1 [YBR126C] and TPS2 [YDR074W] and TPS3 [YMR261C]) | -
r_0194: alpha,alpha-trehalase | H2O + trehalose → 2 D-glucose | cytoplasm | - | NTH1 [YDR001C] | -
r_0370: exo-1,3-beta-glucan glucohydrase | (1->3)-beta-D-glucan + H2O → D-glucose | cytoplasm | - | EXG2 [YDR261C] or BGL2 [YGR282C] or EXG1 [YLR300W] or DSE4 [YNR067C] or SPR1 [YOR190W] | -
r_0510: glycogen (starch) synthase | UDP-D-glucose → glycogen + H+ + UDP | cytoplasm | - | (GSY1 [YFR015C] and GLG2 [YJL137C]) or (GSY1 [YFR015C] and GLG1 [YKR058W]) or (GLG2 [YJL137C] and GSY2 [YLR258W]) or (GLG1 [YKR058W] and GSY2 [YLR258W]) | -
r_0463: glucan 1,4-alpha-glucosidase | glycogen + H2O → D-glucose | cytoplasm | - | GDB1 [YPR184W] | -
r_1024: sucrose hydrolyzing enzyme | H2O + sucrose → D-fructose + D-glucose | cytoplasm | - | SUC2 [YIL162W] | -
r_4378: alpha-glucosidase | H2O + 6-O-alpha-D-glucopyranosyl-D-fructofuranose → D-fructose + D-glucose | cytoplasm | - | - | -